Thiamine metabolism in Collinsella aerofaciens
Subsystem of 74426.49 (emmamglass/PATHGENN), a genome-scale metabolic model of Collinsella aerofaciens. It holds 9 reactions and 9 genes.
The model file names no subsystems; reactions are grouped by the subsystem or pathway that their identifiers have in BiGG, VMH, KEGG or MetaCyc, so a group may be only a fragment of its pathway.
Identifiers like caer:CSV91_00385 are KEGG genes, often of other species, which seem to stand in for this genome's matching genes.

1. Hydroxyethylthiazole Kinase (rxn31983_c), EC 2.7.1.50
   4-Methyl-5--2-hydroxyethyl-thiazole + ATP ⇌ 4-Methyl-5--2-phosphoethyl-thiazole + ADP + H+  (cytosol)
   Genes: caer:CSV91_00385

2. Tmp-Ppase (rxn29006_c), EC 2.5.1.3
   4-Amino-2-methyl-5-diphosphomethylpyrimidine + H+ + 4-Methyl-5--2-phosphoethyl-thiazole ⇌ PPi + Thiamine phosphate  (cytosol)
   Genes: caer:CSV91_00375

3. Rxnqt-4191.D (rxn33098_c), EC 3.1.3.-, 3.1.3.100, 3.1.3.2
   Thiamine phosphate + H2O → Phosphate + H+ + Thiamin  (cytosol)
   Genes: caer:CSV91_09035 or psuu:Psuf_007680

4. Thiamine Pyrophosphokinase (rxn32226_c), EC 2.7.6.2
   Thiamin + ATP ⇌ TPP + AMP + H+  (cytosol)
   Genes: apv:Apar_0864 or caer:CSV91_02830

5. Thiamin Diphosphate Phosphohydrolase (rxn31790_c), EC 3.6.1.15
   H2O + TPP ⇌ Phosphate + H+ + Thiamine phosphate  (cytosol)
   Genes: caer:CSV91_09035 or psuu:Psuf_007680

6. ATP:thiamin-phosphate phosphotransferase (rxn38718_c), EC 2.7.4.16
   ATP + Thiamine phosphate → ADP + TPP  (cytosol)
   Genes: pchi:PC41400_04875

7. Hydroxymethylpyrimidine Kinase (Phosphorylating) (rxn28046_c), EC 2.7.1.49
   Toxopyrimidine + ATP ⇌ ADP + H+ + 4-Amino-5-phosphomethyl-2-methylpyrimidine  (cytosol)
   Genes: caer:CSV91_01655

8. Hydroxymethylpyrimidine Phosphokinase (rxn28109_c), EC 2.7.4.7
   4-Amino-5-phosphomethyl-2-methylpyrimidine + ATP ⇌ ADP + 4-Amino-2-methyl-5-diphosphomethylpyrimidine  (cytosol)
   Genes: caer:CSV91_01655

9. 1-Deoxy-D-Xylulose-5-Phosphate Synthase (rxn27845_c), EC 2.2.1.7
   Pyruvate + H+ + Glyceraldehyde3-phosphate → CO2 + 1-deoxy-D-xylulose5-phosphate  (cytosol)
   Genes: caer:CSV91_05815

Genes: apv:Apar_0864, caer:CSV91_02830, caer:CSV91_09035, psuu:Psuf_007680, pchi:PC41400_04875, caer:CSV91_00385, caer:CSV91_00375, caer:CSV91_01655, caer:CSV91_05815